One subsystem of 376_genome (pavan-kumar-s/community_modelling), a genome-scale metabolic model of an organism or community that the file does not name: 23 reactions and 19 genes.

1. (S)-malate:NAD+ oxidoreductase (decarboxylating), EC 1.1.1.38
   NAD + L-Malate → CO2 + Pyruvate + NADH  (cytosol)
   KEGG R00214; MetaNetX MNXR101446

2. ATP:pyruvate,water phosphotransferase, EC 2.7.9.2
   Pyruvate + H2O + ATP → 3 H+ + Phosphate + AMP + Phosphoenolpyruvate  (cytosol)
   KEGG R00199; MetaNetX MNXR103140

3. ATP:oxaloacetate carboxy-lyase (transphosphorylating;phosphoenolpyruvate-forming), EC 4.1.1.49
   ATP + Oxaloacetate ⇌ CO2 + ADP + Phosphoenolpyruvate  (cytosol)
   Genes: NODE_8_165802_167394
   KEGG R00341; MetaNetX MNXR103099

4. 2-phospho-D-glycerate hydro-lyase (phosphoenolpyruvate-forming), EC 4.2.1.11
   2-Phospho-D-glycerate ⇌ H2O + Phosphoenolpyruvate  (cytosol)
   Genes: NODE_2_508370_509623
   KEGG R00658; MetaNetX MNXR97932

5. (S)-Malate:NADP+ oxidoreductase(oxaloacetate-decarboxylating), EC 1.1.1.40
   NADP + L-Malate → CO2 + Pyruvate + NADPH  (cytosol)
   Genes: NODE_7_108814_110025
   KEGG R00216; MetaNetX MNXR101443

6. (S)-malate:NAD+ oxidoreductase, EC 1.1.1.37
   NAD + L-Malate ⇌ H+ + NADH + Oxaloacetate  (cytosol)
   Genes: NODE_10_160814_161731
   KEGG R00342; MetaNetX MNXR101439

7. oxaloacetate carboxy-lyase (pyruvate-forming), EC 1.1.1.40
   H+ + Oxaloacetate → CO2 + Pyruvate  (cytosol)
   Genes: (NODE_5_247994_246921 or NODE_5_227556_228674) and NODE_7_108799_110016
   KEGG R00217; MetaNetX MNXR102097

8. D-Fructose-1,6-bisphosphate 1-phosphohydrolase, EC 3.1.3.11
   H2O + D-fructose-1,6-bisphosphate → Phosphate + D-fructose-6-phosphate  (cytosol)
   Genes: NODE_4_410805_408901
   KEGG R00762; MetaNetX MNXR106670

9. D-glucose-6-phosphate aldose-ketose-isomerase, EC 5.3.1.9
   D-glucose-6-phosphate ⇌ D-fructose-6-phosphate  (cytosol)
   Genes: NODE_1_1776689_1775346
   KEGG R00771; MetaNetX MNXR106678

10. beta-D-Glucose 6-phosphate ketol-isomerase, EC 5.3.1.9
   beta-D-Glucose 6-phosphate ⇌ D-fructose-6-phosphate  (cytosol)
   Genes: NODE_1_1776689_1775346

11. D-fructose-1,6-bisphosphate D-glyceraldehyde-3-phosphate-lyase (glycerone-phosphate-forming), EC 4.1.2.13, 4.1.2.7
   D-fructose-1,6-bisphosphate ⇌ Glycerone-phosphate + Glyceraldehyde3-phosphate  (cytosol)
   Genes: NODE_1_1561828_1560779 or NODE_10_24562_25611 or NODE_5_316908_317957
   KEGG R01068; MetaNetX MNXR99459

12. D-glyceraldehyde-3-phosphate aldose-ketose-isomerase, EC 5.3.1.1
   Glyceraldehyde3-phosphate ⇌ Glycerone-phosphate  (cytosol)
   Genes: NODE_10_148246_147497
   KEGG R01015; MetaNetX MNXR104918

13. Sedoheptulose 1,7-bisphosphate D-glyceraldehyde-3-phosphate-lyase, EC 4.1.2.13, 4.1.2.7
   Sedoheptulose 1,7-bisphosphate ⇌ Glycerone-phosphate + D-Erythrose4-phosphate  (cytosol)
   Genes: NODE_1_1561828_1560779 or NODE_10_24562_25611 or NODE_5_316908_317957
   KEGG R01829; MetaNetX MNXR99461

14. D-Fructose 1-phosphate D-glyceraldehyde-3-phosphate-lyase, EC 4.1.2.13, 4.1.2.7
   D-fructose-1-phosphate ⇌ Glycerone-phosphate + D-Glyceraldehyde  (cytosol)
   Genes: NODE_1_1561828_1560779 or NODE_10_24562_25611 or NODE_5_316908_317957
   KEGG R02568; MetaNetX MNXR99460

15. beta-D-fructose-1,6-bisphosphate D-glyceraldehyde-3-phosphate-lyase (glycerone-phosphate-forming), EC 4.1.2.13, 4.1.2.7
   1,6-di-O-phosphonato-beta-D-fructofuranose ⇌ Glycerone-phosphate + Glyceraldehyde3-phosphate  (cytosol)
   Genes: NODE_1_1561828_1560779 or NODE_10_24562_25611 or NODE_5_316908_317957

16. D-Glyceraldehyde-3-phosphate:NAD+ oxidoreductase(phosphorylating), EC 1.2.1.12
   Phosphate + NAD + Glyceraldehyde3-phosphate ⇌ H+ + NADH + 1,3-Bisphospho-D-glycerate  (cytosol)
   Genes: NODE_2_861156_862145
   KEGG R01061; MetaNetX MNXR100040

17. ATP:3-phospho-D-glycerate 1-phosphotransferase, EC 2.7.2.3
   ATP + 3-Phosphoglycerate ⇌ ADP + 1,3-Bisphospho-D-glycerate  (cytosol)
   Genes: NODE_5_269182_267926
   KEGG R01512; MetaNetX MNXR102538

18. 2-Phospho-D-glycerate 2,3-phosphomutase, EC 5.4.2.12
   2-Phospho-D-glycerate ⇌ 3-Phosphoglycerate  (cytosol)
   Genes: NODE_1_924243_925754 or NODE_1_1560762_1560019 or NODE_10_25627_26361 or NODE_5_316134_316877
   KEGG R01518; MetaNetX MNXR102547

19. alpha-D-Glucose 6-phosphate ketol-isomerase, EC 5.3.1.9
   D-glucose-6-phosphate ⇌ beta-D-Glucose 6-phosphate  (cytosol)
   Genes: NODE_1_1776689_1775346

20. 3-Phospho-D-erythronate hydro-lyase, EC 4.2.1.11
   3-Phospho-D-erythronate ⇌ H2O + Phosphoenol-4-deoxy-3-tetrulosonate  (cytosol)
   Genes: NODE_2_508370_509623
   KEGG R04206; MetaNetX MNXR108733

21. alpha-D-Glucose 6-phosphate ketol-isomerase, EC 5.3.1.9
   6-O-phosphonato-alpha-D-glucopyranose ⇌ 6-O-phosphonato-beta-D-fructofuranose  (cytosol)
   Genes: NODE_1_1776689_1775346

22. beta-D-Fructose 1,6-bisphosphate 1-phosphohydrolase, EC 3.1.3.11
   H2O + 1,6-di-O-phosphonato-beta-D-fructofuranose → Phosphate + 6-O-phosphonato-beta-D-fructofuranose  (cytosol)
   Genes: NODE_4_410805_408901

23. Fructose-bisphosphatase, EC 3.1.3.11
   H2O + 1,6-di-O-phosphonato-beta-D-fructofuranose → Phosphate + D-fructose-6-phosphate  (cytosol)
   Genes: NODE_4_410805_408901

Subsystem: gluconeogenesis I